AGORA2 Streptococcus pneumoniae GA60080: NAD metabolism
Organism: Streptococcus pneumoniae GA60080
11 reactions and 9 genes.

1. NAD Kinase (NADK), EC 2.7.1.23
   ATP + Nicotinamide adenine dinucleotide => ADP + proton + Nicotinamide adenine dinucleotide phosphate  (cytosol)
   Genes: CN46_RS08415
   Rhea 18632; KEGG R00104; MetaNetX MNXR101882

2. NAD kinase (dTTP) (NADK2), EC 2.7.1.23
   dTTP + Nicotinamide adenine dinucleotide => dTDP + proton + Nicotinamide adenine dinucleotide phosphate  (cytosol)
   Genes: CN46_RS08415
   MetaNetX MNXR94325

3. Nicotinate-Nucleotide Diphosphorylase (Carboxylating) (NNDPR), EC 2.4.2.19
   2 proton + 5-Phospho-alpha-D-ribose 1-diphosphate + quinolinate(2-) => Carbon dioxide + Nicotinate D-ribonucleotide + Diphosphate  (cytosol)
   Genes: CN46_RS13000
   Rhea 12736; KEGG R03348; MetaNetX MNXR101980

4. Nicotinate-Nucleotide Adenylyltransferase (NNATr), EC 2.7.7.1, 2.7.7.18
   ATP + proton + Nicotinate D-ribonucleotide => Deamino-NAD+ + Diphosphate  (cytosol)
   Genes: CN46_RS11560
   Rhea 22863; KEGG R03005; MetaNetX MNXR101978

5. NAD synthase (nh3) (NADS1), EC 6.3.1.5, 6.3.5.1
   ATP + Deamino-NAD+ + Ammonium => AMP + proton + Nicotinamide adenine dinucleotide + Diphosphate  (cytosol)
   Genes: CN46_RS09735
   Rhea 21191; KEGG R00189; MetaNetX MNXR101897

6. Nicotinate-nucleotide dimethylbenzimidazole phosphoribosyltransferase (NNDMBRT), EC 2.4.2.21
   5,6-Dimethylbenzimidazole + Nicotinate D-ribonucleotide => N1-(5-Phospho-alpha-D-ribosyl)-5,6-dimethylbenzimidazole + proton + Nicotinate  (cytosol)
   MetaNetX MNXR3837

7. NAPRTase (NAPRT), EC 2.4.2.11
   proton + Nicotinate + 5-Phospho-alpha-D-ribose 1-diphosphate => Nicotinate D-ribonucleotide + Diphosphate  (cytosol)
   Genes: CN46_RS09740
   MetaNetX MNXR101910

8. nucleotide phosphatase (NP1_r), EC 2.4.2.1
   proton + Nicotinate + alpha-D-Ribose 1-phosphate <=> Nicotinate D-ribonucleoside + hydrogenphosphate  (cytosol)
   Genes: CN46_RS07200 or CN46_RS07180
   MetaNetX MNXR3856

9. NADH peroxidase (NPR)
   Hydrogen peroxide + proton + Nicotinamide adenine dinucleotide - reduced => 2 Water + Nicotinamide adenine dinucleotide  (cytosol)
   Genes: CN46_RS09965

10. Purine-Nucleoside Phosphorylase (PNP), EC 2.4.2.-, 2.4.2.1
   hydrogenphosphate + N-Ribosylnicotinamide <=> proton + Nicotinamide + alpha-D-Ribose 1-phosphate  (cytosol)
   Genes: (CN46_RS07180 or CN46_RS07200) or CN46_RS07180
   KEGG R02294; MetaNetX MNXR103048

11. nicotinamidase (NNAM), EC 3.5.1.19
   Water + Nicotinamide => Nicotinate + Ammonium  (cytosol)
   Genes: CN46_RS10745
   MetaNetX MNXR83458

Genes: CN46_RS08415, CN46_RS09735, CN46_RS09740, CN46_RS10745, CN46_RS11560, CN46_RS13000, CN46_RS07200, CN46_RS07180, CN46_RS09965